Glutamate metabolism in Salmonella enterica subsp enterica serovar Agona str SH11G1113
Subsystem of AGORA2 Salmonella enterica subsp enterica serovar Agona str SH11G1113, a genome-scale metabolic model of Salmonella enterica subsp enterica serovar Agona str SH11G1113, version 2.01. It holds 12 reactions and 19 genes.

1. D-Glutamate hydro-lyase (cyclizing) (GLUHL)
   D-Glutamate <=> 5-Oxo-D-proline + Water  (cytosol)
   Genes: F434_RS40570

2. glutamate racemase (GLUR), EC 5.1.1.3
   D-Glutamate <=> L-glutamate  (cytosol)
   Genes: 1263410.4.3005.peg
   MetaNetX MNXR31606

3. L-Alanine Transaminase (ALATA_L), EC 2.6.1.2
   2-Oxoglutarate + L-alanine <=> L-glutamate + Pyruvate  (cytosol)
   Genes: 1263410.4.304.peg
   Rhea 19456; KEGG R00258; MetaNetX MNXR95698

4. ATP:L-glutamate 1-phosphotransferase (G1PT)
   ATP + L-glutamate + proton <=> ADP + L-Glutamyl 1-phosphate  (cytosol)
   Genes: WP_000111274.1 or F434_RS37920

5. Glutamine Synthetase (GLNS), EC 6.3.1.2
   ATP + L-glutamate + Ammonium => ADP + L-glutamine + proton + hydrogenphosphate  (cytosol)
   Genes: 1263410.4.2373_18.peg
   Rhea 16172; KEGG R00253; MetaNetX MNXR100024

6. glutaminase (GLUN), EC 1.4.1.13, 1.4.7.1, 3.5.1.2, 3.5.1.38, 4.3.3.6, 6.3.4.2, 6.3.5.2, 6.3.5.4, 6.3.5.5
   L-glutamine + Water => L-glutamate + Ammonium  (cytosol)
   Genes: 1263410.4.2590.peg
   Rhea 15892; KEGG R00256; MetaNetX MNXR100030

7. Glutamate Decarboxylase (GLUDC), EC 4.1.1.15
   L-glutamate + proton => 4-Aminobutanoate + Carbon dioxide  (cytosol)
   Genes: WP_001278580.1 or WP_000978690.1
   Rhea 17788; KEGG R00261; MetaNetX MNXR95942

8. 4-aminobutyrate transaminase (ABTA), EC 2.6.1.19
   4-Aminobutanoate + 2-Oxoglutarate => L-glutamate + Succinic semialdehyde  (cytosol)
   Genes: F434_RS40340

9. L-Glutamate:NADP+ oxidoreductase (transaminating) (GLUOX), EC 1.4.1.13
   2 L-glutamate + Nicotinamide adenine dinucleotide phosphate <=> 2-Oxoglutarate + L-glutamine + proton + Nicotinamide adenine dinucleotide phosphate - reduced  (cytosol)
   Genes: (F434_RS35970 or F434_RS46900 or F434_RS40515) and F434_RS35975
   MetaNetX MNXR31609

10. glutamate synthase (NADH2) (GLUSx), EC 1.4.1.13
   2-Oxoglutarate + L-glutamine + proton + Nicotinamide adenine dinucleotide - reduced => 2 L-glutamate + Nicotinamide adenine dinucleotide  (cytosol)
   Genes: 1263410.4.2408_2.peg or 1263410.4.2409_1.peg or 1263410.4.4742_2.peg
   MetaNetX MNXR31608

11. 1-pyrroline-5-carboxylate dehydrogenase (P5CD), EC 1.5.1.12
   1-Pyrroline-5-carboxylate + 2 Water + Nicotinamide adenine dinucleotide => L-glutamate + proton + Nicotinamide adenine dinucleotide - reduced  (cytosol)
   Genes: F434_RS0124215 or F434_RS30190
   MetaNetX MNXR69619

12. 1-pyrroline-5-carboxylate dehydrogenase (PUTA3), EC 1.5.1.12
   L-Glutamate 5-semialdehyde + Water + Nicotinamide adenine dinucleotide => L-glutamate + 2 proton + Nicotinamide adenine dinucleotide - reduced  (cytosol)
   Genes: F434_RS30190 or F434_RS0124215
   MetaNetX MNXR32297

Genes: F434_RS40340, 1263410.4.304.peg, WP_000111274.1, F434_RS37920, 1263410.4.2373_18.peg, WP_001278580.1, WP_000978690.1, F434_RS40570, 1263410.4.2590.peg, F434_RS35970, F434_RS46900, F434_RS40515, F434_RS35975, 1263410.4.3005.peg, 1263410.4.2408_2.peg, 1263410.4.2409_1.peg, 1263410.4.4742_2.peg, F434_RS0124215, F434_RS30190